Glycerolipid metabolism in Yersinia pestis (strain Pestoides F)
Subsystem of Path2Models BMID000000141510, a genome-scale metabolic model of Yersinia pestis (strain Pestoides F). It holds 9 reactions and 11 genes.
The model assigns no subsystems; reactions are grouped by the KEGG pathway of their KEGG reaction, so a group may be only a fragment of its pathway. Arrows are two-way because the pipeline did not curate directions.

- H(+) + 3-phospho-D-glycerate + ADP <=> D-glycerate + ATP in the intracellular. ATP:(R)-glycerate 3-phosphotransferase (EC 2.7.1.31), encoded by YPDSF_3346. KEGG R01514.
- H(+) + ADP + glycerone phosphate <=> ATP + glycerone in the intracellular. ATP:glycerone phosphotransferase (EC 2.7.1.29), encoded by YPDSF_3011 or YPDSF_3012. KEGG R01011.
- 3-[alpha-D-galactosyl-(1->6)-beta-D-galactosyl]-1,2-diacyl-sn-glycerol + H2O <=> D-galactopyranose + 1,2-diacyl-3-beta-D-galactosyl-sn-glycerol in the intracellular. Digalactosyl-diacylglycerol galactohydrolase (EC 3.2.1.22), encoded by YPDSF_1394. KEGG R04470.
- a 1,2-diacylglycerol-3-phosphate + CoA <=> 1-acyl-sn-glycerol 3-phosphate + acyl-CoA in the intracellular. acyl-CoA:1-acyl-sn-glycerol-3-phosphate 2-O-acyltransferase (EC 2.3.1.51), encoded by YPDSF_0455. KEGG R02241.
- CoA + 1-acyl-sn-glycerol 3-phosphate <=> acyl-CoA + sn-glycerol 3-phosphate(2-) in the intracellular. acyl-CoA:sn-glycerol-3-phosphate 1-O-acyltransferase (EC 2.3.1.15), encoded by YPDSF_0431 or YPDSF_1851 or YPDSF_3659. KEGG R00851.
- H(+) + sn-glycerol 3-phosphate(2-) + ADP <=> ATP + alditol in the intracellular. ATP:glycerol 3-phosphotransferase (EC 2.7.1.30), encoded by YPDSF_3048 or YPDSF_3813. KEGG R00847.
- H2O + sn-glycerol 3-phosphate(2-) <=> alditol + phosphate in the intracellular. sn-glycerol-3-phosphate phosphohydrolase (EC 3.1.3.21), encoded by YPDSF_3048 or YPDSF_3813. KEGG R00841.
- H(+) + a 1,2-diacylglycerol-3-phosphate + ADP <=> ATP + 1,2-diacyl-sn-glycerol in the intracellular. ATP:1,2-diacylglycerol 3-phosphotransferase (EC 2.7.1.107), encoded by YPDSF_3658. KEGG R02240.
- 1,2-diacyl-sn-glycerol + phosphate <=> a 1,2-diacylglycerol-3-phosphate + H2O in the intracellular. 1,2-diacyl-sn-glycerol 3-phosphate phosphohydrolase (EC 3.1.3.4, 3.1.3.81), encoded by YPDSF_3658. KEGG R02239.

Genes: YPDSF_3346, YPDSF_0455, YPDSF_0431, YPDSF_1851, YPDSF_3659, YPDSF_3011, YPDSF_3012, YPDSF_3048, YPDSF_3813, YPDSF_1394, YPDSF_3658